Histidine metabolism in an organism or community that the file does not name
Subsystem of SRR9275121.asm1 (Gibbons-Lab/2021_microbiome_course_data), a genome-scale metabolic model of an organism or community that the file does not name. It holds 13 reactions and 11 genes.
The model file names no subsystems; reactions are grouped by the subsystem or pathway that their identifiers have in BiGG, VMH, KEGG or MetaCyc, so a group may be only a fragment of its pathway.

reaction | equation | compartment | EC | gene rule | PMID
PRPPS: Phosphoribosylpyrophosphate synthetase | ATP + Alpha-D-Ribose 5-phosphate <=> AMP + H+ + 5-Phospho-alpha-D-ribose 1-diphosphate | cytosol | 2.7.6.1 | k141_37_91 or k141_47_72 | -
ATPPRT: ATP phosphoribosyltransferase | ATP + 5-Phospho-alpha-D-ribose 1-diphosphate => Diphosphate + 1-(5-Phosphoribosyl)-ATP | cytosol | 2.4.2.17 | k141_23_121 | -
PRATPP: Phosphoribosyl-ATP pyrophosphatase | H2O + 1-(5-Phosphoribosyl)-ATP => H+ + Diphosphate + 1-(5-Phosphoribosyl)-AMP | cytosol | 3.6.1.31 | k141_23_114 or k141_23_120 or k141_25_170 | -
PRAMPC: Phosphoribosyl-AMP cyclohydrolase | H2O + 1-(5-Phosphoribosyl)-AMP => 1-(5-Phosphoribosyl)-5-[(5-phosphoribosylamino)methylideneamino]imidazole-4-carboxamide | cytosol | 3.5.4.19 | k141_23_114 or k141_25_170 | -
PRMICI: 1-(5-phosphoribosyl)-5-[(5-phosphoribosylamino)methylideneamino)imidazole-4-carboxamide isomerase | 1-(5-Phosphoribosyl)-5-[(5-phosphoribosylamino)methylideneamino]imidazole-4-carboxamide <=> 5-[(5-phospho-1-deoxyribulos-1-ylamino)methylideneamino]-1-(5-phosphoribosyl)imidazole-4-carboxamide | cytosol | 5.3.1.16 | k141_23_113 or k141_25_165 | -
IG3PS: Imidazole-glycerol-3-phosphate synthase | L-Glutamine + 5-[(5-phospho-1-deoxyribulos-1-ylamino)methylideneamino]-1-(5-phosphoribosyl)imidazole-4-carboxamide => 5-Amino-1-(5-Phospho-D-ribosyl)imidazole-4-carboxamide + D-erythro-1-(Imidazol-4-yl)glycerol 3-phosphate + L-Glutamate + H+ | cytosol | 2.4.2.-, 4.1.3.- | k141_23_113 or (k141_23_113 and k141_25_166) | -
IGPDH: Imidazoleglycerol-phosphate dehydratase | D-erythro-1-(Imidazol-4-yl)glycerol 3-phosphate => H2O + 3-(Imidazol-4-yl)-2-oxopropyl phosphate | cytosol | 4.2.1.19 | k141_25_168 | -
HSTPT: Histidinol-phosphate transaminase | L-Glutamate + 3-(Imidazol-4-yl)-2-oxopropyl phosphate => 2-Oxoglutarate + L-Histidinol phosphate | cytosol | 2.6.1.9 | k141_25_169 | -
HISTP: Histidinol-phosphatase | H2O + L-Histidinol phosphate => L-Histidinol + Phosphate | cytosol | 3.1.3.15 | k141_25_168 | -
HDH: Histidinol dehydrogenase, cytosol | H2O + L-Histidinol + 2 NAD+ => 3 H+ + L-Histidine + 2 NADH | cytosol | 1.1.1.23 | k141_25_170 | -
HISTD: Histidinol dehydrogenase | H2O + L-Histidinol + 2 NAD+ => 3 H+ + L-Histidine + 2 NADH | cytosol | 1.1.1.23 | k141_25_170 | -
HISTDa: Histidinol dehydrogenase step (Histidinal forming) | L-Histidinol + NAD+ <=> H+ + L-histidinal + NADH | cytosol | - | k141_25_170 | -
HISTDb: Histidinol dehydrogenase (histidine forming) | H2O + L-histidinal + NAD+ => 2 H+ + L-Histidine + NADH | cytosol | - | k141_25_170 | -